One subsystem of 1262989.0 (lanl/friendlyNets), a genome-scale metabolic model of Firmicutes bacterium CAG:94: 3 reactions and 2 genes.
The model file names no subsystems; reactions are grouped by the subsystem or pathway that their identifiers have in BiGG, VMH, KEGG or MetaCyc, so a group may be only a fragment of its pathway.

- Inositol 1-phosphate + H2O → L-Inositol + Phosphate in the cytosol. 1D-myo-Inositol 1-phosphate phosphohydrolase (EC 3.1.3.25), encoded by CDD28955.1.
- Inositol 4-phosphate + H2O → Phosphate + L-Inositol in the cytosol. 1D-myo-Inositol 4-phosphate phosphohydrolase (EC 3.1.3.25), encoded by CDD28955.1.
- 2-Inosose → DKDI + H2O in the cytosol. 2,4,6/3,5-Pentahydroxycyclohexanone hydro-lyase (EC 4.2.1.44), encoded by CDD28754.1.

Genes: CDD28955.1, CDD28754.1

Subsystem: Inositol phosphate metabolism